One subsystem of Path2Models BMID000000140279, a genome-scale metabolic model of Mycobacterium bovis BCG str. Mexico: 3 reactions and 3 genes.
The model assigns no subsystems; reactions are grouped by the KEGG pathway of their KEGG reaction, so a group may be only a fragment of its pathway. Arrows are two-way because the pipeline did not curate directions.

- 1-acylglycerone 3-phosphate + fatty alcohol <=> Long-chain acid anion + O-alkylglycerone phosphate in the intracellular. 1-Acyl-glycerone-3-phosphate:long-chain-alcohol O-3-phospho-2-oxopropanyltransferase (EC 2.5.1.26), encoded by BCGMEX_2257 or BCGMEX_3129c.
- H(+) + phosphoethanolamine + 1-O-(alk-1-enyl)-2-O-acylglycerol <=> 1-(alk-1-enyl)-2-acyl-sn-glycero-3-phosphoethanolamine + H2O in the intracellular. Plasmenylethanolamine ethanolamine phosphohydrolase (EC 3.1.4.3), encoded by BCGMEX_1766c.
- H(+) + 1-(alk-1-enyl)-2-acyl-sn-glycero-3-phosphoethanolamine + CMP <=> 1-O-(alk-1-enyl)-2-O-acylglycerol + CDP-ethanolamine(1-) in the intracellular. R07384 (EC 2.7.8.1), encoded by BCGMEX_1766c.

Subsystem: Ether lipid metabolism